One subsystem of 1950444.0 (lanl/friendlyNets), a genome-scale metabolic model of Bacteroidales bacterium UBA2295: 6 reactions and 6 genes.
The model file names no subsystems; reactions are grouped by the subsystem or pathway that their identifiers have in BiGG, VMH, KEGG or MetaCyc, so a group may be only a fragment of its pathway.

- (R)-3-Hydroxybutanoyl-CoA ⇌ Crotonyl-CoA + H2O in the cytosol. (3R)-3-Hydroxybutanoyl-CoA hydro-lyase (EC 4.2.1.55), encoded by MDA3821768.1.
- Hydroxypyruvate ⇌ Tartronate semialdehyde in the cytosol. hydroxypyruvate aldose-ketose-isomerase (EC 5.3.1.22), encoded by MDA3821048.1.
- 2 H2O + O2 → 2 H2O2 in the cytosol. hydrogen-peroxide:hydrogen-peroxide oxidoreductase (EC 1.11.1.21, 1.11.1.6), encoded by MDA3822218.1.
- 4-Hydroxy-2-oxoglutarate ⇌ Pyruvate + Glyoxalate in the cytosol. 4-hydroxy-2-oxoglutarate glyoxylate-lyase (pyruvate-forming) (EC 4.1.3.16, 4.1.3.42), encoded by MDA3822013.1 and MDA3822013.1.
- NAD + Formate → NADH + CO2 in the cytosol. Formate:NAD+ oxidoreductase (EC 1.17.1.9, 1.2.1.2), encoded by MDA3821854.1.
- 2-Phosphoglycolate + H2O → Glycolate + Phosphate in the cytosol. 2-Phosphoglycolate phosphohydrolase (EC 3.1.3.18), encoded by MDA3822177.1.

Genes: MDA3821768.1, MDA3821048.1, MDA3822218.1, MDA3822013.1, MDA3821854.1, MDA3822177.1

Subsystem: Glyoxylate and dicarboxylate metabolism